A KEGG organism pathway
Organism: Haloquadratum walsbyi C23 (Prokaryotes > Archaea > Methanobacteriota > Haloquadratum) (part 3 of 5)
Derived from the reference map by orthology, which does not show that the pathway is active here.

Reaction sequence 39 (genes listed for only part of it):
2) Adenosyl cobyrinate a,c diamide <=> Adenosyl cobyrinate hexaamide. Adenosyl cobyrinate a,c diamide + 4 L-Glutamine + 4 ATP + 4 H2O <=> Adenosyl cobyrinate hexaamide + 4 L-Glutamate + 4 Orthophosphate + 4 ADP (R05225, EC 6.3.5.10). Catalysed by adenosylcobyric acid synthase: cbiP (Hqrw_1479).
3) Adenosyl cobyrinate hexaamide <=> Adenosyl cobinamide. ATP + Adenosyl cobyrinate hexaamide + (R)-1-Aminopropan-2-ol <=> ADP + Orthophosphate + Adenosyl cobinamide (R07302, EC 6.3.1.10). Catalysed by adenosylcobinamide-phosphate synthase: cbiB (Hqrw_1487).
4) Adenosyl cobinamide <=> Adenosyl cobinamide phosphate. Reaction R05221 or R06558. No gene is listed for this step.
* Alternative to steps 3-4: Adenosyl cobyrinate hexaamide <=> Adenosyl cobinamide phosphate. Adenosyl cobyrinate hexaamide + D-1-Aminopropan-2-ol O-phosphate + ATP <=> Adenosyl cobinamide phosphate + ADP + Orthophosphate (R06529, EC 6.3.1.10). Catalysed by adenosylcobinamide-phosphate synthase: cbiB.
5) Adenosyl cobinamide phosphate <=> Adenosine-GDP-cobinamide. Adenosyl cobinamide phosphate + GTP <=> Adenosine-GDP-cobinamide + Diphosphate (R05222, EC 2.7.7.62). Catalysed by adenosylcobinamide-phosphate guanylyltransferase: cobY (Hqrw_1485).
6) New starting compound: Dimethylbenzimidazole <=> N1-(5-Phospho-alpha-D-ribosyl)-5,6-dimethylbenzimidazole. Reaction R04148. No gene is listed for this step.
7) N1-(5-Phospho-alpha-D-ribosyl)-5,6-dimethylbenzimidazole <=> alpha-Ribazole. Reaction R04594. No gene is listed for this step.
8) Adenosine-GDP-cobinamide + alpha-Ribazole <=> Cobamide coenzyme. Cobamide coenzyme + GMP <=> Adenosine-GDP-cobinamide + alpha-Ribazole (R05223, EC 2.7.8.26). Catalysed by adenosylcobinamide-GDP ribazoletransferase: cobS (Hqrw_1486).

Reaction sequence 40:
1) UDP <=> dUDP. Reaction R02018 (nrdJ), as in step 7 of reaction sequence 33.
2) dUDP <=> dUTP. Reaction R02331 (ndk), as in step 8 of reaction sequence 33.
3) dUTP <=> dUMP. dUTP + H2O <=> dUMP + Diphosphate (R02100, EC 3.6.1.23). Catalysed by dUTP diphosphatase: dut (Hqrw_3650).
4) dUMP <=> dTMP. dUMP + 5,10-Methylenetetrahydrofolate <=> Dihydrofolate + dTMP (R02101, EC 2.1.1.45). Catalysed by thymidylate synthase: hts (Hqrw_2752).
5) dTMP <=> dTDP. ATP + dTMP <=> ADP + dTDP (R02094, EC 2.7.4.9). Catalysed by dTMP kinase: tmk (Hqrw_3687).
6) dTDP <=> dTTP. ATP + dTDP <=> ADP + dTTP (R02093, EC 2.7.4.6). Catalysed by nucleoside-diphosphate kinase: ndk.

Reaction sequence 41 (genes listed for only part of it):
1) 3-Methyl-2-oxobutanoic acid <=> 2-Dehydropantoate. Reaction R01226. No gene is listed for this step.
2) 2-Dehydropantoate <=> (R)-Pantoate. Reaction R02472. No gene is listed for this step.
3) (R)-Pantoate <=> (R)-4-Phosphopantoate. ATP + (R)-Pantoate <=> ADP + (R)-4-Phosphopantoate (R09378, EC 2.7.1.169). Catalysed by pantoate kinase: Hqrw_1300.
4) (R)-4-Phosphopantoate <=> D-4'-Phosphopantothenate. ATP + (R)-4-Phosphopantoate + beta-Alanine <=> AMP + Diphosphate + D-4'-Phosphopantothenate (R09379, EC 6.3.2.36). Catalysed by 4-phosphopantoate---beta-alanine ligase: Hqrw_1301.
5) D-4'-Phosphopantothenate <=> (R)-4'-Phosphopantothenoyl-L-cysteine. CTP + D-4'-Phosphopantothenate + L-Cysteine <=> CMP + Diphosphate + (R)-4'-Phosphopantothenoyl-L-cysteine (R04231, EC 6.3.2.5). Catalysed by phosphopantothenoylcysteine decarboxylase / phosphopantothenate---cysteine ligase: coaBC (Hqrw_1800).
6) (R)-4'-Phosphopantothenoyl-L-cysteine <=> Pantetheine 4'-phosphate. (R)-4'-Phosphopantothenoyl-L-cysteine <=> Pantetheine 4'-phosphate + CO2 (R03269, EC 4.1.1.36). Catalysed by phosphopantothenoylcysteine decarboxylase / phosphopantothenate---cysteine ligase: coaBC.
7) Pantetheine 4'-phosphate <=> Dephospho-CoA. ATP + Pantetheine 4'-phosphate <=> Diphosphate + Dephospho-CoA (R03035, EC 2.7.7.3). Catalysed by pantetheine-phosphate adenylyltransferase: coaD (Hqrw_2875).
8) Dephospho-CoA <=> CoA. GTP + Dephospho-CoA <=> GDP + CoA (R12608, EC 2.7.1.237). Catalysed by GTP-dependent dephospho-CoA kinase: Hqrw_1400.

Reaction sequence 42 (genes listed for only part of it):
1) Phosphoenolpyruvate + D-Erythrose 4-phosphate <=> 2-Dehydro-3-deoxy-D-arabino-heptonate 7-phosphate. Reaction R01826. No gene is listed for this step.
2) 2-Dehydro-3-deoxy-D-arabino-heptonate 7-phosphate <=> 3-Dehydroquinate. Reaction R03083. No gene is listed for this step.
3) 3-Dehydroquinate <=> 3-Dehydroshikimate. 3-Dehydroquinate <=> 3-Dehydroshikimate + H2O (R03084, EC 4.2.1.10). Catalysed by 3-dehydroquinate dehydratase I: aroD (Hqrw_1189).
4) 3-Dehydroshikimate <=> Shikimate. Shikimate + NADP+ <=> 3-Dehydroshikimate + NADPH + H+ (R02413, EC 1.1.1.25). Catalysed by shikimate dehydrogenase: aroE (Hqrw_1274).
5) Shikimate <=> Shikimate 3-phosphate. ATP + Shikimate <=> ADP + Shikimate 3-phosphate (R02412, EC 2.7.1.71). Catalysed by shikimate kinase: aroK (Hqrw_3116).
6) Shikimate 3-phosphate <=> 5-O-(1-Carboxyvinyl)-3-phosphoshikimate. Phosphoenolpyruvate + Shikimate 3-phosphate <=> Orthophosphate + 5-O-(1-Carboxyvinyl)-3-phosphoshikimate (R03460, EC 2.5.1.19). Catalysed by 3-phosphoshikimate 1-carboxyvinyltransferase: aroA (Hqrw_3882).
7) 5-O-(1-Carboxyvinyl)-3-phosphoshikimate <=> Chorismate. 5-O-(1-Carboxyvinyl)-3-phosphoshikimate <=> Chorismate + Orthophosphate (R01714, EC 4.2.3.5). Catalysed by chorismate synthase: aroC (Hqrw_3881).

Reaction sequence 43 (genes listed for only part of it):
1) D-Galactonate <=> 2-Dehydro-3-deoxy-D-galactonate. D-Galactonate <=> 2-Dehydro-3-deoxy-D-galactonate + H2O (R03033, EC 4.2.1.140). Catalysed by gluconate/galactonate dehydratase: gnaD.
2) 2-Dehydro-3-deoxy-D-galactonate <=> 2-Dehydro-3-deoxy-6-phospho-D-galactonate. Reaction R03387. No gene is listed for this step.
3) 2-Dehydro-3-deoxy-6-phospho-D-galactonate <=> D-Glyceraldehyde 3-phosphate. 2-Dehydro-3-deoxy-6-phospho-D-galactonate <=> Pyruvate + D-Glyceraldehyde 3-phosphate (R01064, EC 4.1.2.55). Catalysed by 2-dehydro-3-deoxy-phosphogluconate/2-dehydro-3-deoxy-6-phosphogalactonate aldolase: kdgA.
4) D-Glyceraldehyde 3-phosphate <=> 3-Phospho-D-glyceroyl phosphate. Reaction R01061 (gap2, gap1), as in step 2 of reaction sequence 5. Alternatively: Reaction R01063 (gap1), as in step 2 of reaction sequence 5.
5) 3-Phospho-D-glyceroyl phosphate <=> 3-Phospho-D-glycerate. Reaction R01512 (pgk), as in step 3 of reaction sequence 5.

Reaction sequence 44 (genes listed for only part of it):
1) GTP <=> 2,5-Diamino-6-(5-phospho-D-ribosylamino)pyrimidin-4(3H)-one. Reaction R00425. No gene is listed for this step.
2) 2,5-Diamino-6-(5-phospho-D-ribosylamino)pyrimidin-4(3H)-one => 2,5-Diamino-6-(5-phospho-D-ribitylamino)pyrimidin-4(3H)-one. 2,5-Diamino-6-(5-phospho-D-ribosylamino)pyrimidin-4(3H)-one + NADH + H+ <=> 2,5-Diamino-6-(5-phospho-D-ribitylamino)pyrimidin-4(3H)-one + NAD+ (R09375, EC 1.1.1.302). Catalysed by 2,5-diamino-6-(ribosylamino)-4(3H)-pyrimidinone 5'-phosphate reductase: arfC (Hqrw_2809). Alternatively: 2,5-Diamino-6-(5-phospho-D-ribosylamino)pyrimidin-4(3H)-one + NADPH + H+ <=> 2,5-Diamino-6-(5-phospho-D-ribitylamino)pyrimidin-4(3H)-one + NADP+ (R09376, EC 1.1.1.302). Catalysed by 2,5-diamino-6-(ribosylamino)-4(3H)-pyrimidinone 5'-phosphate reductase: arfC.
3) 2,5-Diamino-6-(5-phospho-D-ribitylamino)pyrimidin-4(3H)-one <=> 5-Amino-6-(5'-phospho-D-ribitylamino)uracil. Reaction R09377. No gene is listed for this step.
4) 5-Amino-6-(5'-phospho-D-ribitylamino)uracil <=> 5-Amino-6-(1-D-ribitylamino)uracil. Reaction R07280. No gene is listed for this step.
5) New starting compound: D-Ribulose 5-phosphate <=> L-3,4-Dihydroxybutan-2-one 4-phosphate. D-Ribulose 5-phosphate <=> L-3,4-Dihydroxybutan-2-one 4-phosphate + Formate (R07281, EC 4.1.99.12). Catalysed by 3,4-dihydroxy 2-butanone 4-phosphate synthase: ribB (Hqrw_3796).
6) 5-Amino-6-(1-D-ribitylamino)uracil + L-3,4-Dihydroxybutan-2-one 4-phosphate <=> 6,7-Dimethyl-8-(D-ribityl)lumazine. 5-Amino-6-(1-D-ribitylamino)uracil + L-3,4-Dihydroxybutan-2-one 4-phosphate <=> 6,7-Dimethyl-8-(D-ribityl)lumazine + 2 H2O + Orthophosphate (R04457, EC 2.5.1.78). Catalysed by 6,7-dimethyl-8-ribityllumazine synthase: ribH (Hqrw_1747).
7) 6,7-Dimethyl-8-(D-ribityl)lumazine <=> Riboflavin. 2 6,7-Dimethyl-8-(D-ribityl)lumazine <=> Riboflavin + 5-Amino-6-(1-D-ribitylamino)uracil (R00066, EC 2.5.1.9). Catalysed by riboflavin synthase: ribE (Hqrw_1469).
8) Riboflavin <=> FMN. Reaction R00549. No gene is listed for this step.
9) FMN <=> FAD. ATP + FMN <=> Diphosphate + FAD (R00161, EC 2.7.7.2). Catalysed by FAD synthetase: ribL (Hqrw_1688).

Reaction sequence 45 (genes listed for only part of it):
1) Oxaloacetate + Propanoyl-CoA <=> 2-Methylcitrate. 2-Methylcitrate + CoA <=> Propanoyl-CoA + Oxaloacetate + H2O (R00931, EC 2.3.3.5). Catalysed by 2-methylcitrate synthase: citZ.
2) 2-Methylcitrate <=> 2-Methyl-trans-aconitate. Reaction R11263. No gene is listed for this step.
3) 2-Methyl-trans-aconitate <=> (Z)-But-2-ene-1,2,3-tricarboxylate. Reaction R11264. No gene is listed for this step.
4) (Z)-But-2-ene-1,2,3-tricarboxylate <=> (2S,3R)-3-Hydroxybutane-1,2,3-tricarboxylate. Reaction R04425. No gene is listed for this step.
5) (2S,3R)-3-Hydroxybutane-1,2,3-tricarboxylate <=> Succinate. (2S,3R)-3-Hydroxybutane-1,2,3-tricarboxylate <=> Pyruvate + Succinate (R00409, EC 4.1.3.30). Catalysed by isocitrate/methylisocitrate lyase: aceA.
6) Succinate <=> Fumarate. Reaction R02164 (sdhA2, sdhA1, sdhB, sdhC, sdhD), as in step 8 of reaction sequence 1.
7) Fumarate <=> (S)-Malate. Reaction R01082 (fumC), as in step 9 of reaction sequence 1.
8) (S)-Malate <=> Oxaloacetate. Reaction R00342 (mdh), as in step 10 of reaction sequence 1.

Reaction sequence 46 (genes listed for only part of it):
1) L-2-Aminoadipate <=> LysW-gamma-L-alpha-aminoadipate. Reaction R09775. No gene is listed for this step.
2) LysW-gamma-L-alpha-aminoadipate <=> LysW-gamma-L-alpha-aminoadipyl 6-phosphate. LysW-gamma-L-alpha-aminoadipate + ATP <=> LysW-gamma-L-alpha-aminoadipyl 6-phosphate + ADP (R09776, EC 2.7.2.17). Catalysed by [amino group carrier protein]-L-2-aminoadipate/L-glutamate 6-kinase: argB.
3) LysW-gamma-L-alpha-aminoadipyl 6-phosphate <=> LysW-gamma-L-alpha-aminoadipate 6-semialdehyde. LysW-gamma-L-alpha-aminoadipyl 6-phosphate + NADPH + H+ <=> LysW-gamma-L-alpha-aminoadipate 6-semialdehyde + NADP+ + Orthophosphate (R09777, EC 1.2.1.103). Catalysed by [amino group carrier protein]-6-phospho-L-2-aminoadipate/5-phospho-L-glutamate reductase: argC.
4) LysW-gamma-L-alpha-aminoadipate 6-semialdehyde <=> LysW-gamma-L-lysine. LysW-gamma-L-alpha-aminoadipate 6-semialdehyde + L-Glutamate <=> LysW-gamma-L-lysine + 2-Oxoglutarate (R09778, EC 2.6.1.118). Catalysed by [amino-group carrier protein]-gamma-(L-lysyl/L-ornithyl)-L-glutamate aminotransferase: argD.
5) LysW-gamma-L-lysine <=> L-Lysine. LysW-gamma-L-lysine + H2O <=> L-Lysine + alpha-Aminoadipate carrier protein LysW (R09779, EC 3.5.1.130). Catalysed by [amino group carrier protein]-lysine/ornithine hydrolase: argE2.

Reaction sequence 47 (genes listed for only part of it):
1) Uracil <=> 5,6-Dihydrouracil. Reaction R00978 or R00977. No gene is listed for this step.
2) 5,6-Dihydrouracil <=> 3-Ureidopropionate. 5,6-Dihydrouracil + H2O <=> 3-Ureidopropionate (R02269, EC 3.5.2.2). Catalysed by dihydropyrimidinase: pyrC2 (Hqrw_2099), pucH (Hqrw_2227).
3) 3-Ureidopropionate <=> beta-Alanine. 3-Ureidopropionate + H2O <=> beta-Alanine + CO2 + Ammonia (R00905, EC 3.5.1.6). Catalysed by beta-ureidopropionase / N-carbamoyl-L-amino-acid hydrolase: Hqrw_2225.
4) New starting compound: Thymine <=> (R)-5,6-Dihydrothymine. Reaction R01415 or R11026. No gene is listed for this step.
5) (R)-5,6-Dihydrothymine <=> (R)-3-Ureidoisobutyrate. (R)-5,6-Dihydrothymine + H2O <=> (R)-3-Ureidoisobutyrate (R03055, EC 3.5.2.2). Catalysed by dihydropyrimidinase: pyrC2, pucH.
6) (R)-3-Ureidoisobutyrate <=> (R)-3-Amino-2-methylpropanoate. (R)-3-Ureidoisobutyrate + H2O <=> (R)-3-Amino-2-methylpropanoate + CO2 + Ammonia (R04666, EC 3.5.1.6). Catalysed by beta-ureidopropionase / N-carbamoyl-L-amino-acid hydrolase: Hqrw_2225.

Reaction sequence 48 (genes listed for only part of it):
1) IMP <=> Xanthosine 5'-phosphate. IMP + NAD+ + H2O <=> Xanthosine 5'-phosphate + NADH + H+ (R01130, EC 1.1.1.205). Catalysed by IMP dehydrogenase: guaB (Hqrw_2644).
2) Xanthosine 5'-phosphate <=> GMP. ATP + Xanthosine 5'-phosphate + Ammonia <=> AMP + Diphosphate + GMP (R01230, EC 6.3.5.2). Catalysed by GMP synthase (glutamine-hydrolysing): guaAa1 (Hqrw_1322), Hqrw_3361, guaAb (Hqrw_3756), guaAa2 (Hqrw_4081). Alternatively: ATP + Xanthosine 5'-phosphate + L-Glutamine + H2O <=> AMP + Diphosphate + GMP + L-Glutamate (R01231, EC 6.3.5.2). Catalysed by GMP synthase (glutamine-hydrolysing): guaAa1, Hqrw_3361, guaAb, guaAa2.
3) GMP <=> GDP. Reaction R00332. No gene is listed for this step.
4) GDP <=> GTP. ATP + GDP <=> ADP + GTP (R00330, EC 2.7.4.6). Catalysed by nucleoside-diphosphate kinase: ndk.

Reaction sequence 49 (genes listed for only part of it):
1) Glycine + NAD+ <=> ADP-5-ethyl-4-methylthiazole-2-carboxylate. NAD+ + Glycine + Hydrogen sulfide <=> Nicotinamide + ADP-5-ethyl-4-methylthiazole-2-carboxylate + 3 H2O (R12026, EC 2.4.2.59). Catalysed by sulfide-dependent adenosine diphosphate thiazole synthase: thi4 (Hqrw_1306).
2) ADP-5-ethyl-4-methylthiazole-2-carboxylate <=> 2-(2-Carboxy-4-methylthiazol-5-yl)ethyl phosphate. Reaction R10711. No gene is listed for this step.
3) New starting compound: Aminoimidazole ribotide <=> 4-Amino-2-methyl-5-(phosphooxymethyl)pyrimidine. Reaction R03472. No gene is listed for this step.
4) 4-Amino-2-methyl-5-(phosphooxymethyl)pyrimidine <=> 4-Amino-5-hydroxymethyl-2-methylpyrimidine diphosphate. Reaction R04509 (thiD), as in step 3 of reaction sequence 20.
5) 4-Amino-5-hydroxymethyl-2-methylpyrimidine diphosphate + 2-(2-Carboxy-4-methylthiazol-5-yl)ethyl phosphate <=> Thiamin monophosphate. 4-Amino-5-hydroxymethyl-2-methylpyrimidine diphosphate + 2-(2-Carboxy-4-methylthiazol-5-yl)ethyl phosphate <=> Thiamin monophosphate + Diphosphate + CO2 (R10712, EC 2.5.1.3). Catalysed by thiamine-phosphate pyrophosphorylase: thiE.
6) Thiamin monophosphate <=> Thiamin diphosphate. ATP + Thiamin monophosphate <=> ADP + Thiamin diphosphate (R00617, EC 2.7.4.16). Catalysed by thiamine-monophosphate kinase: thiL (Hqrw_1132).

Reaction sequence 50:
1) Chorismate <=> Prephenate (R01715, EC 5.4.99.5). Catalysed by chorismate mutase: aroQ (Hqrw_3117).
2) Prephenate <=> Phenylpyruvate. Prephenate <=> Phenylpyruvate + H2O + CO2 (R01373, EC 4.2.1.51). Catalysed by prephenate dehydratase: pheA (Hqrw_1448).
3) Phenylpyruvate <=> L-Phenylalanine. L-Phenylalanine + 2-Oxoglutarate <=> Phenylpyruvate + L-Glutamate (R00694, EC 2.6.1.1, 2.6.1.9). Catalysed by aspartate aminotransferase: aspC1 (Hqrw_1265), aspC2 (Hqrw_1746), aspC4 (Hqrw_2955); histidinol-phosphate aminotransferase: hisC.

Reaction sequence 51:
1) Chorismate <=> Prephenate. Reaction R01715 (aroQ), as in step 1 of reaction sequence 50.
2) Prephenate <=> 3-(4-Hydroxyphenyl)pyruvate. Prephenate + NAD+ <=> 3-(4-Hydroxyphenyl)pyruvate + CO2 + NADH + H+ (R01728, EC 1.3.1.12). Catalysed by prephenate dehydrogenase: tyrA (Hqrw_3876).
3) 3-(4-Hydroxyphenyl)pyruvate <=> L-Tyrosine. L-Tyrosine + 2-Oxoglutarate <=> 3-(4-Hydroxyphenyl)pyruvate + L-Glutamate (R00734, EC 2.6.1.1, 2.6.1.9). Catalysed by aspartate aminotransferase: aspC1, aspC2, aspC4; histidinol-phosphate aminotransferase: hisC.

Reaction sequence 52 (genes listed for only part of it):
1) L-Arginine <=> Agmatine. L-Arginine <=> Agmatine + CO2 (R00566, EC 4.1.1.19). Catalysed by arginine decarboxylase: pdaD (Hqrw_3648).
2) Agmatine <=> Putrescine. Agmatine + H2O <=> Putrescine + Urea (R01157, EC 3.5.3.11). Catalysed by agmatinase: speB (Hqrw_3873).
3) New starting compound: S-Adenosyl-L-methionine <=> S-Adenosylmethioninamine. Reaction R00178. No gene is listed for this step.
4) S-Adenosylmethioninamine + Putrescine <=> Spermidine. S-Adenosylmethioninamine + Putrescine <=> 5'-Methylthioadenosine + Spermidine (R01920, EC 2.5.1.16). Catalysed by spermidine synthase: Hqrw_2081.

Reaction sequence 53 (genes listed for only part of it):
1) beta-D-Glucose 6-phosphate <=> D-Glucono-1,5-lactone 6-phosphate. beta-D-Glucose 6-phosphate + NAD+ <=> D-Glucono-1,5-lactone 6-phosphate + NADH + H+ (R10907, EC 1.1.1.388). Catalysed by NAD+ dependent glucose-6-phosphate dehydrogenase: azf (Hqrw_1170).
2) D-Glucono-1,5-lactone 6-phosphate <=> 6-Phospho-D-gluconate. Reaction R02035. No gene is listed for this step.
3) 6-Phospho-D-gluconate <=> D-Ribulose 5-phosphate. 6-Phospho-D-gluconate + NADP+ <=> D-Ribulose 5-phosphate + CO2 + NADPH + H+ (R01528, EC 1.1.1.44). Catalysed by 6-phosphogluconate dehydrogenase: gndA (Hqrw_1086). Alternatively: 6-Phospho-D-gluconate + NAD+ <=> D-Ribulose 5-phosphate + CO2 + NADH + H+ (R10221, EC 1.1.1.343). Catalysed by 6-phosphogluconate dehydrogenase: gndA.

Reaction sequence 54 (genes listed for only part of it):
1) Glycine + Lipoylprotein <=> [Protein]-S8-aminomethyldihydrolipoyllysine + CO2. Reaction R03425. No gene is listed for this step.
2) [Protein]-S8-aminomethyldihydrolipoyllysine + Tetrahydrofolate <=> Dihydrolipoylprotein + 5,10-Methylenetetrahydrofolate + Ammonia (R04125, EC 2.1.2.10). Catalysed by glycine cleavage system T protein (aminomethyltransferase): Hqrw_1997, Hqrw_3646.
3) Dihydrolipoylprotein <=> Lipoylprotein. Dihydrolipoylprotein + NAD+ <=> Lipoylprotein + NADH + H+ (R03815, EC 1.8.1.4). Catalysed by dihydrolipoyl dehydrogenase: Hqrw_1115.
4) From the substrate of step 2: Glycine + Tetrahydrofolate <=> Ammonia + 5,10-Methylenetetrahydrofolate. Glycine + Tetrahydrofolate + NAD+ <=> 5,10-Methylenetetrahydrofolate + Ammonia + CO2 + NADH + H+ (R01221, EC 1.4.1.27). Catalysed by dihydrolipoyl dehydrogenase: Hqrw_1115; glycine cleavage system T protein (aminomethyltransferase): Hqrw_1997, Hqrw_3646.

Reaction sequence 55 (genes listed for only part of it):
1) Betaine <=> N,N-Dimethylglycine. Reaction R13016. No gene is listed for this step.
2) N,N-Dimethylglycine <=> Sarcosine. N,N-Dimethylglycine + Tetrahydrofolate + Oxygen <=> Sarcosine + 5,10-Methylenetetrahydrofolate + Hydrogen peroxide (R01564, EC 1.5.3.10). Catalysed by dimethylglycine oxidase: dmg2 (Hqrw_1891).
3) Sarcosine <=> Glycine. Reaction R00610 or R12967 or R13029. No gene is listed for this step.
4) Glycine <=> L-Serine. Reaction R00945 (glyA), as in step 1 of reaction sequence 17.
5) L-Serine <=> Pyruvate. L-Serine <=> Pyruvate + Ammonia (R00220, EC 4.3.1.19). Catalysed by threonine dehydratase: ilvA1 (Hqrw_1410), ilvA2 (Hqrw_1892).

Reaction sequence 56 (genes listed for only part of it):
1) D-Fructose 6-phosphate <=> D-Glucosamine 6-phosphate. L-Glutamine + D-Fructose 6-phosphate <=> L-Glutamate + D-Glucosamine 6-phosphate (R00768, EC 2.6.1.16). Catalysed by glutamine---fructose-6-phosphate transaminase (isomerizing): glmS (Hqrw_3502).
2) D-Glucosamine 6-phosphate <=> alpha-D-Glucosamine 1-phosphate. Reaction R02060. No gene is listed for this step.
3) alpha-D-Glucosamine 1-phosphate <=> N-Acetyl-alpha-D-glucosamine 1-phosphate. Acetyl-CoA + alpha-D-Glucosamine 1-phosphate <=> CoA + N-Acetyl-alpha-D-glucosamine 1-phosphate (R05332, EC 2.3.1.157). Catalysed by UDP-N-acetylglucosamine diphosphorylase / glucose-1-phosphate thymidylyltransferase / UDP-N-acetylgalactosamine diphosphorylase / glucosamine-1-phosphate N-acetyltransferase / galactosamine-1-phosphate N-acetyltransferase: graD4 (Hqrw_3506).
4) N-Acetyl-alpha-D-glucosamine 1-phosphate <=> UDP-N-acetyl-alpha-D-glucosamine. UTP + N-Acetyl-alpha-D-glucosamine 1-phosphate <=> Diphosphate + UDP-N-acetyl-alpha-D-glucosamine (R00416, EC 2.7.7.23). Catalysed by UDP-N-acetylglucosamine diphosphorylase / glucose-1-phosphate thymidylyltransferase / UDP-N-acetylgalactosamine diphosphorylase / glucosamine-1-phosphate N-acetyltransferase / galactosamine-1-phosphate N-acetyltransferase: graD4.

Reaction sequence 57 (genes listed for only part of it):
1) D-Fructose 6-phosphate <=> D-Glucosamine 6-phosphate. Reaction R00768 (glmS), as in step 1 of reaction sequence 56.
2) D-Glucosamine 6-phosphate <=> D-Galactosamine 6-phosphate. Reaction R12220. No gene is listed for this step.
3) D-Galactosamine 6-phosphate <=> alpha-D-Galactosamine 1-phosphate. Reaction R12221. No gene is listed for this step.
4) alpha-D-Galactosamine 1-phosphate <=> N-Acetyl-alpha-D-galactosamine 1-phosphate. Acetyl-CoA + alpha-D-Galactosamine 1-phosphate <=> CoA + N-Acetyl-alpha-D-galactosamine 1-phosphate (R12242, EC 2.3.1.276). Catalysed by UDP-N-acetylglucosamine diphosphorylase / glucose-1-phosphate thymidylyltransferase / UDP-N-acetylgalactosamine diphosphorylase / glucosamine-1-phosphate N-acetyltransferase / galactosamine-1-phosphate N-acetyltransferase: graD4.
5) N-Acetyl-alpha-D-galactosamine 1-phosphate <=> UDP-N-acetyl-D-galactosamine. UTP + N-Acetyl-alpha-D-galactosamine 1-phosphate <=> Diphosphate + UDP-N-acetyl-D-galactosamine (R10183, EC 2.7.7.83). Catalysed by UDP-N-acetylglucosamine diphosphorylase / glucose-1-phosphate thymidylyltransferase / UDP-N-acetylgalactosamine diphosphorylase / glucosamine-1-phosphate N-acetyltransferase / galactosamine-1-phosphate N-acetyltransferase: graD4.

Reaction sequence 58 (genes listed for only part of it):
1) 3-Phospho-D-glycerate <=> 3-Phosphonooxypyruvate. 3-Phospho-D-glycerate + NAD+ <=> 3-Phosphonooxypyruvate + NADH + H+ (R01513, EC 1.1.1.95). Catalysed by D-3-phosphoglycerate dehydrogenase / 2-oxoglutarate reductase: serA1 (Hqrw_1048), serA2 (Hqrw_2236).
2) 3-Phosphonooxypyruvate <=> O-Phospho-L-serine. Reaction R04173. No gene is listed for this step.
3) O-Phospho-L-serine <=> L-Serine. O-Phospho-L-serine + H2O <=> L-Serine + Orthophosphate (R00582, EC 3.1.3.3). Catalysed by phosphoserine phosphatase: serB (Hqrw_1049).

Reaction sequence 59 (genes listed for only part of it):
1) L-Methionine <=> S-Adenosyl-L-methionine. Orthophosphate + Diphosphate + S-Adenosyl-L-methionine <=> ATP + L-Methionine + H2O (R00177, EC 2.5.1.6). Catalysed by S-adenosylmethionine synthetase: mat (Hqrw_2898).
2) S-Adenosyl-L-methionine <=> S-Adenosyl-L-homocysteine. Reaction R04858. No gene is listed for this step.
3) S-Adenosyl-L-homocysteine <=> L-Homocysteine. S-Adenosyl-L-homocysteine + H2O <=> Adenosine + L-Homocysteine (R00192, EC 3.13.2.1). Catalysed by adenosylhomocysteinase: ahcY (Hqrw_3941).
4) L-Serine + L-Homocysteine <=> L-Cystathionine. Reaction R01290. No gene is listed for this step.

Reaction sequence 60 (genes listed for only part of it):
1) Siroheme <=> 12,18-Didecarboxysiroheme. Siroheme <=> 12,18-Didecarboxysiroheme + 2 CO2 (R12000, EC 4.1.1.111). Catalysed by siroheme decarboxylase: ahbA (Hqrw_3659), ahbB (Hqrw_3863).
2) 12,18-Didecarboxysiroheme <=> Fe-coproporphyrin III. Reaction R12001. No gene is listed for this step.
3) Fe-coproporphyrin III <=> Heme. Fe-coproporphyrin III + 2 Hydrogen peroxide <=> Heme + 2 CO2 + 4 H2O (R11522, EC 1.3.98.5). Catalysed by hydrogen peroxide-dependent heme synthase: hemQ (Hqrw_1123).

Reaction sequence 61 (genes listed for only part of it):
1) D-Mannose <=> D-Mannose 6-phosphate. Reaction R01326. No gene is listed for this step.
2) D-Mannose 6-phosphate <=> D-Mannose 1-phosphate (R01818, EC 5.4.2.8). Catalysed by phosphomannomutase / phosphoglucomutase: pmm1 (Hqrw_1027).
3) D-Mannose 1-phosphate <=> GDP-mannose. GTP + D-Mannose 1-phosphate <=> Diphosphate + GDP-mannose (R00885, EC 2.7.7.13). Catalysed by mannose-1-phosphate guanylyltransferase: manC (Hqrw_3821).

Reaction sequence 62 (genes listed for only part of it):
1) Lycopene <=> gamma-Carotene (R05341, EC 5.5.1.19). Catalysed by lycopene beta-cyclase: crtY (Hqrw_1020).
2) gamma-Carotene <=> beta-Carotene (R03824, EC 5.5.1.19). Catalysed by lycopene beta-cyclase: crtY.
3) beta-Carotene => beta-Cryptoxanthin. Reaction R07558. No gene is listed for this step.
4) beta-Cryptoxanthin => Zeaxanthin. Reaction R07559. No gene is listed for this step.

Further reactions:
* Acetoacetyl-[acp] <=> (3R)-3-Hydroxybutanoyl-[acyl-carrier protein]. (3R)-3-Hydroxybutanoyl-[acyl-carrier protein] + NADP+ <=> Acetoacetyl-[acp] + NADPH + H+ (R04533, EC 1.1.1.100). Catalysed by 3-oxoacyl-[acyl-carrier protein] reductase: Hqrw_1559, Hqrw_1980, phaB (Hqrw_2554).
* 3-Oxohexanoyl-[acp] <=> (3R)-3-Hydroxyhexanoyl-[acyl-carrier protein]. (3R)-3-Hydroxyhexanoyl-[acyl-carrier protein] + NADP+ <=> 3-Oxohexanoyl-[acp] + NADPH + H+ (R04953, EC 1.1.1.100). Catalysed by 3-oxoacyl-[acyl-carrier protein] reductase: Hqrw_1559, Hqrw_1980, phaB.
* 3-Oxooctanoyl-[acp] <=> (3R)-3-Hydroxyoctanoyl-[acyl-carrier protein]. (3R)-3-Hydroxyoctanoyl-[acyl-carrier protein] + NADP+ <=> 3-Oxooctanoyl-[acp] + NADPH + H+ (R04536, EC 1.1.1.100). Catalysed by 3-oxoacyl-[acyl-carrier protein] reductase: Hqrw_1559, Hqrw_1980, phaB.
* 3-Oxodecanoyl-[acp] <=> (3R)-3-Hydroxydecanoyl-[acyl-carrier protein]. (3R)-3-Hydroxydecanoyl-[acyl-carrier protein] + NADP+ <=> 3-Oxodecanoyl-[acp] + NADPH (R04534, EC 1.1.1.100). Catalysed by 3-oxoacyl-[acyl-carrier protein] reductase: Hqrw_1559, Hqrw_1980, phaB.
* 3-Oxododecanoyl-[acp] <=> (3R)-3-Hydroxydodecanoyl-[acyl-carrier protein]. (3R)-3-Hydroxydodecanoyl-[acyl-carrier protein] + NADP+ <=> 3-Oxododecanoyl-[acp] + NADPH + H+ (R04964, EC 1.1.1.100). Catalysed by 3-oxoacyl-[acyl-carrier protein] reductase: Hqrw_1559, Hqrw_1980, phaB.
* 3-Oxotetradecanoyl-[acp] <=> (3R)-3-Hydroxytetradecanoyl-[acyl-carrier protein]. (3R)-3-Hydroxytetradecanoyl-[acyl-carrier protein] + NADP+ <=> 3-Oxotetradecanoyl-[acp] + NADPH + H+ (R04566, EC 1.1.1.100). Catalysed by 3-oxoacyl-[acyl-carrier protein] reductase: Hqrw_1559, Hqrw_1980, phaB.
* 3-Oxohexadecanoyl-[acp] <=> (3R)-3-Hydroxypalmitoyl-[acyl-carrier protein]. (3R)-3-Hydroxypalmitoyl-[acyl-carrier protein] + NADP+ <=> 3-Oxohexadecanoyl-[acp] + NADPH + H+ (R04543, EC 1.1.1.100). Catalysed by 3-oxoacyl-[acyl-carrier protein] reductase: Hqrw_1559, Hqrw_1980, phaB.
* 3-Oxohexanoyl-CoA <=> Butanoyl-CoA + Acetyl-CoA. Acetyl-CoA + Butanoyl-CoA <=> CoA + 3-Oxohexanoyl-CoA (R01177, EC 2.3.1.9). Catalysed by acetyl-CoA C-acetyltransferase: acaB1, acaB2.
* Crotonoyl-CoA <=> (S)-3-Hydroxybutanoyl-CoA. (S)-3-Hydroxybutanoyl-CoA <=> Crotonoyl-CoA + H2O (R03026, EC 4.2.1.150). Catalysed by short-chain-enoyl-CoA hydratase: fadA (Hqrw_2656).
* Acetyl-CoA <=> Malonyl-CoA. ATP + Acetyl-CoA + HCO3- <=> ADP + Orthophosphate + Malonyl-CoA (R00742, EC 6.4.1.2). Catalysed by acetyl-CoA/propionyl-CoA/long-chain acyl-CoA carboxylase, biotin carboxylase, biotin carboxyl carrier protein: pccA; acetyl-CoA/propionyl-CoA carboxylase carboxyl transferase subunit: pccB; acetyl-CoA/propionyl-CoA carboxylase, PccX subunit: pccX.
* trans,trans-Farnesyl diphosphate <=> Presqualene diphosphate. 2 trans,trans-Farnesyl diphosphate <=> Diphosphate + Presqualene diphosphate (R00702, EC 2.5.1.21). Catalysed by farnesyl-diphosphate farnesyltransferase: fdfT (Hqrw_2600).
* Presqualene diphosphate <=> Squalene. Presqualene diphosphate + NADPH + H+ <=> Diphosphate + Squalene + NADP+ (R02872, EC 2.5.1.21). Catalysed by farnesyl-diphosphate farnesyltransferase: fdfT.
* (R)-3-Hydroxybutanoyl-CoA <=> Crotonoyl-CoA. (R)-3-Hydroxybutanoyl-CoA <=> Crotonoyl-CoA + H2O (R03027, EC 4.2.1.55). Catalysed by 3-hydroxybutyryl-CoA dehydratase: phaJ (Hqrw_2560).
* (2S)-Ethylmalonyl-CoA <=> (2R)-Ethylmalonyl-CoA (R09979, EC 5.1.99.1). Catalysed by methylmalonyl-CoA/ethylmalonyl-CoA epimerase: mce.
* 2-Oxoglutarate <=> L-Glutamate. L-Glutamate + NADP+ + H2O <=> 2-Oxoglutarate + Ammonia + NADPH + H+ (R00248, EC 1.4.1.3). Catalysed by glutamate dehydrogenase (NAD(P)+): gdhA (Hqrw_2020).
* D-Fructose 1,6-bisphosphate <=> D-Fructose 6-phosphate. D-Fructose 1,6-bisphosphate + H2O <=> D-Fructose 6-phosphate + Orthophosphate (R00762, EC 3.1.3.11). Catalysed by fructose-1,6-bisphosphatase I: fbp (Hqrw_2021).
* D-Ribose 5-phosphate <=> D-Ribulose 5-phosphate (R01056, EC 5.3.1.6). Catalysed by ribose 5-phosphate isomerase A: rpiA (Hqrw_4093).
* 7,8-Dihydroneopterin <=> 6-(Hydroxymethyl)-7,8-dihydropterin. 7,8-Dihydroneopterin <=> Glycolaldehyde + 6-(Hydroxymethyl)-7,8-dihydropterin (R03504, EC 4.1.2.25). Catalysed by dihydroneopterin aldolase: mptD (Hqrw_1171).

This pathway is Metabolic pathways - Haloquadratum walsbyi C23.
KEGG pathway hwc01100
